Phospholipase D4 (gene PLD4, UniProt Q96BZ4, HMDBP07292, locus 14q32.33); also called Choline phosphatase 4, PLD 4, Phosphatidylcholine-hydrolyzing phospholipase D4 (part 9 of 11)

Organism: Homo sapiens

Associated metabolites:
PC(22:4(7Z,10Z,13Z,16Z)/20:5(5Z,8Z,10E,14Z,17Z)-OH(12)); PC(22:4(7Z,10Z,13Z,16Z)/20:5(5Z,8Z,11Z,14Z,16E)-OH(18)); PC(22:4(7Z,10Z,13Z,16Z)/20:5(5Z,8Z,11Z,14Z,16E)-OH(18R)); PC(22:4(7Z,10Z,13Z,16Z)/20:5(6E,8Z,11Z,14Z,17Z)-OH(5)); PC(22:4(7Z,10Z,13Z,16Z)/20:5(7Z,9Z,11E,13E,17Z)-3OH(5,6,15)); PC(22:4(7Z,10Z,13Z,16Z)/22:5(4Z,7Z,10Z,13Z,19Z)-O(16,17)); PC(22:4(7Z,10Z,13Z,16Z)/22:6(4Z,7Z,10Z,12E,16Z,19Z)-OH(14)); PC(22:4(7Z,10Z,13Z,16Z)/22:6(4Z,7Z,10Z,13E,15E,19Z)-OH(17)); PC(22:4(7Z,10Z,13Z,16Z)/22:6(4Z,7Z,11E,13Z,15E,19Z)-2OH(10S,17)); PC(22:4(7Z,10Z,13Z,16Z)/22:6(4Z,8Z,10Z,13Z,16Z,19Z)-OH(7)); PC(22:4(7Z,10Z,13Z,16Z)/22:6(5Z,7Z,10Z,13Z,16Z,19Z)-OH(4)); PC(22:4(7Z,10Z,13Z,16Z)/22:6(5Z,8E,10Z,13Z,15E,19Z)-2OH(7S, 17S)); PC(22:4(7Z,10Z,13Z,16Z)/5-iso PGF2VI); PC(22:4(7Z,10Z,13Z,16Z)/6 keto-PGF1alpha); PC(22:4(7Z,10Z,13Z,16Z)/LTE4); PC(22:4(7Z,10Z,13Z,16Z)/PGD1); PC(22:4(7Z,10Z,13Z,16Z)/PGD2); PC(22:4(7Z,10Z,13Z,16Z)/PGE1); PC(22:4(7Z,10Z,13Z,16Z)/PGE2); PC(22:4(7Z,10Z,13Z,16Z)/PGF1alpha); PC(22:4(7Z,10Z,13Z,16Z)/PGF2alpha); PC(22:4(7Z,10Z,13Z,16Z)/PGJ2); PC(22:4(7Z,10Z,13Z,16Z)/TXB2); PC(22:5(4Z,7Z,10Z,13Z,16Z)/18:1(12Z)-2OH(9,10)); PC(22:5(4Z,7Z,10Z,13Z,16Z)/18:1(12Z)-O(9S,10R)); PC(22:5(4Z,7Z,10Z,13Z,16Z)/18:1(9Z)-O(12,13)); PC(22:5(4Z,7Z,10Z,13Z,16Z)/18:2(10E,12Z)+=O(9)); PC(22:5(4Z,7Z,10Z,13Z,16Z)/18:2(9Z,11E)+=O(13)); PC(22:5(4Z,7Z,10Z,13Z,16Z)/18:3(10,12,15)-OH(9)); PC(22:5(4Z,7Z,10Z,13Z,16Z)/18:3(9,11,15)-OH(13)); PC(22:5(4Z,7Z,10Z,13Z,16Z)/20:3(5Z,11Z,14Z)-O(8,9)); PC(22:5(4Z,7Z,10Z,13Z,16Z)/20:3(5Z,8Z,11Z)-O(14R,15S)); PC(22:5(4Z,7Z,10Z,13Z,16Z)/20:3(5Z,8Z,14Z)-O(11S,12R)); PC(22:5(4Z,7Z,10Z,13Z,16Z)/20:3(6,8,11)-OH(5)); PC(22:5(4Z,7Z,10Z,13Z,16Z)/20:3(8Z,11Z,14Z)-2OH(5,6)); PC(22:5(4Z,7Z,10Z,13Z,16Z)/20:3(8Z,11Z,14Z)-O(5,6)); PC(22:5(4Z,7Z,10Z,13Z,16Z)/20:4(5E,8Z,12Z,14Z)-OH(11R)); PC(22:5(4Z,7Z,10Z,13Z,16Z)/20:4(5Z,7E,11Z,14Z)-OH(9)); PC(22:5(4Z,7Z,10Z,13Z,16Z)/20:4(5Z,8Z,10E,14Z)-OH(12S)); PC(22:5(4Z,7Z,10Z,13Z,16Z)/20:4(5Z,8Z,11Z,13E)+=O(15)); PC(22:5(4Z,7Z,10Z,13Z,16Z)/20:4(5Z,8Z,11Z,13E)-OH(15S)); PC(22:5(4Z,7Z,10Z,13Z,16Z)/20:4(5Z,8Z,11Z,14Z)-OH(16R)); PC(22:5(4Z,7Z,10Z,13Z,16Z)/20:4(5Z,8Z,11Z,14Z)-OH(17)); PC(22:5(4Z,7Z,10Z,13Z,16Z)/20:4(5Z,8Z,11Z,14Z)-OH(18R)); PC(22:5(4Z,7Z,10Z,13Z,16Z)/20:4(5Z,8Z,11Z,14Z)-OH(19S)); PC(22:5(4Z,7Z,10Z,13Z,16Z)/20:4(5Z,8Z,11Z,14Z)-OH(20)); PC(22:5(4Z,7Z,10Z,13Z,16Z)/20:4(6E,8Z,11Z,13E)-2OH(5S,15S)); PC(22:5(4Z,7Z,10Z,13Z,16Z)/20:4(6E,8Z,11Z,14Z)+=O(5)); PC(22:5(4Z,7Z,10Z,13Z,16Z)/20:4(6E,8Z,11Z,14Z)-OH(5S)); PC(22:5(4Z,7Z,10Z,13Z,16Z)/20:4(6Z,8E,10E,14Z)-2OH(5S,12R)); PC(22:5(4Z,7Z,10Z,13Z,16Z)/20:4(7E,9E,11Z,13E)-3OH(5S,6R,15S)); PC(22:5(4Z,7Z,10Z,13Z,16Z)/20:4(8Z,11Z,14Z,17Z)-2OH(5S,6R)); PC(22:5(4Z,7Z,10Z,13Z,16Z)/20:5(5Z,8Z,10E,14Z,17Z)-OH(12)); PC(22:5(4Z,7Z,10Z,13Z,16Z)/20:5(5Z,8Z,11Z,14Z,16E)-OH(18)); PC(22:5(4Z,7Z,10Z,13Z,16Z)/20:5(5Z,8Z,11Z,14Z,16E)-OH(18R)); PC(22:5(4Z,7Z,10Z,13Z,16Z)/20:5(6E,8Z,11Z,14Z,17Z)-OH(5)); PC(22:5(4Z,7Z,10Z,13Z,16Z)/20:5(7Z,9Z,11E,13E,17Z)-3OH(5,6,15)); PC(22:5(4Z,7Z,10Z,13Z,16Z)/22:5(4Z,7Z,10Z,13Z,19Z)-O(16,17)); PC(22:5(4Z,7Z,10Z,13Z,16Z)/22:6(4Z,7Z,10Z,12E,16Z,19Z)-OH(14)); PC(22:5(4Z,7Z,10Z,13Z,16Z)/22:6(4Z,7Z,10Z,13E,15E,19Z)-OH(17)); PC(22:5(4Z,7Z,10Z,13Z,16Z)/22:6(4Z,7Z,11E,13Z,15E,19Z)-2OH(10S,17)); PC(22:5(4Z,7Z,10Z,13Z,16Z)/22:6(4Z,8Z,10Z,13Z,16Z,19Z)-OH(7)); PC(22:5(4Z,7Z,10Z,13Z,16Z)/22:6(5Z,7Z,10Z,13Z,16Z,19Z)-OH(4)); PC(22:5(4Z,7Z,10Z,13Z,16Z)/22:6(5Z,8E,10Z,13Z,15E,19Z)-2OH(7S, 17S)); PC(22:5(4Z,7Z,10Z,13Z,16Z)/5-iso PGF2VI); PC(22:5(4Z,7Z,10Z,13Z,16Z)/6 keto-PGF1alpha); PC(22:5(4Z,7Z,10Z,13Z,16Z)/LTE4); PC(22:5(4Z,7Z,10Z,13Z,16Z)/PGD1); PC(22:5(4Z,7Z,10Z,13Z,16Z)/PGD2); PC(22:5(4Z,7Z,10Z,13Z,16Z)/PGE1); PC(22:5(4Z,7Z,10Z,13Z,16Z)/PGE2); PC(22:5(4Z,7Z,10Z,13Z,16Z)/PGF1alpha); PC(22:5(4Z,7Z,10Z,13Z,16Z)/PGF2alpha); PC(22:5(4Z,7Z,10Z,13Z,16Z)/PGJ2); PC(22:5(4Z,7Z,10Z,13Z,16Z)/TXB2); PC(22:5(4Z,7Z,10Z,13Z,19Z)-O(16,17)/14:0); PC(22:5(4Z,7Z,10Z,13Z,19Z)-O(16,17)/14:1(9Z)); PC(22:5(4Z,7Z,10Z,13Z,19Z)-O(16,17)/15:0); PC(22:5(4Z,7Z,10Z,13Z,19Z)-O(16,17)/16:0); PC(22:5(4Z,7Z,10Z,13Z,19Z)-O(16,17)/16:1(9Z)); PC(22:5(4Z,7Z,10Z,13Z,19Z)-O(16,17)/17:0); PC(22:5(4Z,7Z,10Z,13Z,19Z)-O(16,17)/18:0); PC(22:5(4Z,7Z,10Z,13Z,19Z)-O(16,17)/18:1(11Z)); PC(22:5(4Z,7Z,10Z,13Z,19Z)-O(16,17)/18:1(9Z)); PC(22:5(4Z,7Z,10Z,13Z,19Z)-O(16,17)/18:2(9Z,12Z)); PC(22:5(4Z,7Z,10Z,13Z,19Z)-O(16,17)/18:3(6Z,9Z,12Z)); PC(22:5(4Z,7Z,10Z,13Z,19Z)-O(16,17)/18:3(9Z,12Z,15Z)); PC(22:5(4Z,7Z,10Z,13Z,19Z)-O(16,17)/18:4(6Z,9Z,12Z,15Z)); PC(22:5(4Z,7Z,10Z,13Z,19Z)-O(16,17)/20:0); PC(22:5(4Z,7Z,10Z,13Z,19Z)-O(16,17)/20:1(11Z)); PC(22:5(4Z,7Z,10Z,13Z,19Z)-O(16,17)/20:2(11Z,14Z)); PC(22:5(4Z,7Z,10Z,13Z,19Z)-O(16,17)/20:3(5Z,8Z,11Z)); PC(22:5(4Z,7Z,10Z,13Z,19Z)-O(16,17)/20:3(8Z,11Z,14Z)); PC(22:5(4Z,7Z,10Z,13Z,19Z)-O(16,17)/20:4(5Z,8Z,11Z,14Z)); PC(22:5(4Z,7Z,10Z,13Z,19Z)-O(16,17)/20:4(8Z,11Z,14Z,17Z)); PC(22:5(4Z,7Z,10Z,13Z,19Z)-O(16,17)/20:5(5Z,8Z,11Z,14Z,17Z)); PC(22:5(4Z,7Z,10Z,13Z,19Z)-O(16,17)/22:0); PC(22:5(4Z,7Z,10Z,13Z,19Z)-O(16,17)/22:1(13Z)); PC(22:5(4Z,7Z,10Z,13Z,19Z)-O(16,17)/22:2(13Z,16Z)); PC(22:5(4Z,7Z,10Z,13Z,19Z)-O(16,17)/22:3(10Z,13Z,16Z)); PC(22:5(4Z,7Z,10Z,13Z,19Z)-O(16,17)/22:4(7Z,10Z,13Z,16Z)); PC(22:5(4Z,7Z,10Z,13Z,19Z)-O(16,17)/22:5(4Z,7Z,10Z,13Z,16Z)); PC(22:5(4Z,7Z,10Z,13Z,19Z)-O(16,17)/22:5(7Z,10Z,13Z,16Z,19Z)); PC(22:5(4Z,7Z,10Z,13Z,19Z)-O(16,17)/22:6(4Z,7Z,10Z,13Z,16Z,19Z)); PC(22:5(4Z,7Z,10Z,13Z,19Z)-O(16,17)/24:0); PC(22:5(4Z,7Z,10Z,13Z,19Z)-O(16,17)/24:1(15Z)); PC(22:5(4Z,7Z,10Z,13Z,19Z)-O(16,17)/2:0); PC(22:5(4Z,7Z,10Z,13Z,19Z)-O(16,17)/DiMe(11,3)); PC(22:5(4Z,7Z,10Z,13Z,19Z)-O(16,17)/DiMe(11,5)); PC(22:5(4Z,7Z,10Z,13Z,19Z)-O(16,17)/DiMe(13,5)); PC(22:5(4Z,7Z,10Z,13Z,19Z)-O(16,17)/DiMe(9,3)); PC(22:5(4Z,7Z,10Z,13Z,19Z)-O(16,17)/DiMe(9,5)); PC(22:5(4Z,7Z,10Z,13Z,19Z)-O(16,17)/P-16:0); PC(22:5(4Z,7Z,10Z,13Z,19Z)-O(16,17)/P-18:0); PC(22:5(4Z,7Z,10Z,13Z,19Z)-O(16,17)/P-18:1(11Z)); PC(22:5(4Z,7Z,10Z,13Z,19Z)-O(16,17)/P-18:1(9Z)); PC(22:5(7Z,10Z,13Z,16Z,19Z)/18:1(12Z)-2OH(9,10)); PC(22:5(7Z,10Z,13Z,16Z,19Z)/18:1(12Z)-O(9S,10R)); PC(22:5(7Z,10Z,13Z,16Z,19Z)/18:1(9Z)-O(12,13)); PC(22:5(7Z,10Z,13Z,16Z,19Z)/18:2(10E,12Z)+=O(9)); PC(22:5(7Z,10Z,13Z,16Z,19Z)/18:2(9Z,11E)+=O(13)); PC(22:5(7Z,10Z,13Z,16Z,19Z)/18:3(10,12,15)-OH(9)); PC(22:5(7Z,10Z,13Z,16Z,19Z)/18:3(9,11,15)-OH(13)); PC(22:5(7Z,10Z,13Z,16Z,19Z)/20:3(5Z,11Z,14Z)-O(8,9)); PC(22:5(7Z,10Z,13Z,16Z,19Z)/20:3(5Z,8Z,11Z)-O(14R,15S)); PC(22:5(7Z,10Z,13Z,16Z,19Z)/20:3(5Z,8Z,14Z)-O(11S,12R)); PC(22:5(7Z,10Z,13Z,16Z,19Z)/20:3(6,8,11)-OH(5)); PC(22:5(7Z,10Z,13Z,16Z,19Z)/20:3(8Z,11Z,14Z)-2OH(5,6)); PC(22:5(7Z,10Z,13Z,16Z,19Z)/20:3(8Z,11Z,14Z)-O(5,6)); PC(22:5(7Z,10Z,13Z,16Z,19Z)/20:4(5E,8Z,12Z,14Z)-OH(11R)); PC(22:5(7Z,10Z,13Z,16Z,19Z)/20:4(5Z,7E,11Z,14Z)-OH(9)); PC(22:5(7Z,10Z,13Z,16Z,19Z)/20:4(5Z,8Z,10E,14Z)-OH(12S)); PC(22:5(7Z,10Z,13Z,16Z,19Z)/20:4(5Z,8Z,11Z,13E)+=O(15)); PC(22:5(7Z,10Z,13Z,16Z,19Z)/20:4(5Z,8Z,11Z,13E)-OH(15S)); PC(22:5(7Z,10Z,13Z,16Z,19Z)/20:4(5Z,8Z,11Z,14Z)-OH(16R)); PC(22:5(7Z,10Z,13Z,16Z,19Z)/20:4(5Z,8Z,11Z,14Z)-OH(17)); PC(22:5(7Z,10Z,13Z,16Z,19Z)/20:4(5Z,8Z,11Z,14Z)-OH(18R)); PC(22:5(7Z,10Z,13Z,16Z,19Z)/20:4(5Z,8Z,11Z,14Z)-OH(19S)); PC(22:5(7Z,10Z,13Z,16Z,19Z)/20:4(5Z,8Z,11Z,14Z)-OH(20)); PC(22:5(7Z,10Z,13Z,16Z,19Z)/20:4(6E,8Z,11Z,13E)-2OH(5S,15S)); PC(22:5(7Z,10Z,13Z,16Z,19Z)/20:4(6E,8Z,11Z,14Z)+=O(5)); PC(22:5(7Z,10Z,13Z,16Z,19Z)/20:4(6E,8Z,11Z,14Z)-OH(5S)); PC(22:5(7Z,10Z,13Z,16Z,19Z)/20:4(6Z,8E,10E,14Z)-2OH(5S,12R)); PC(22:5(7Z,10Z,13Z,16Z,19Z)/20:4(7E,9E,11Z,13E)-3OH(5S,6R,15S)); PC(22:5(7Z,10Z,13Z,16Z,19Z)/20:4(8Z,11Z,14Z,17Z)-2OH(5S,6R)); PC(22:5(7Z,10Z,13Z,16Z,19Z)/20:5(5Z,8Z,10E,14Z,17Z)-OH(12)); PC(22:5(7Z,10Z,13Z,16Z,19Z)/20:5(5Z,8Z,11Z,14Z,16E)-OH(18)); PC(22:5(7Z,10Z,13Z,16Z,19Z)/20:5(5Z,8Z,11Z,14Z,16E)-OH(18R)); PC(22:5(7Z,10Z,13Z,16Z,19Z)/20:5(6E,8Z,11Z,14Z,17Z)-OH(5)); PC(22:5(7Z,10Z,13Z,16Z,19Z)/20:5(7Z,9Z,11E,13E,17Z)-3OH(5,6,15)); PC(22:5(7Z,10Z,13Z,16Z,19Z)/22:5(4Z,7Z,10Z,13Z,19Z)-O(16,17)); PC(22:5(7Z,10Z,13Z,16Z,19Z)/22:6(4Z,7Z,10Z,12E,16Z,19Z)-OH(14)); PC(22:5(7Z,10Z,13Z,16Z,19Z)/22:6(4Z,7Z,10Z,13E,15E,19Z)-OH(17)); PC(22:5(7Z,10Z,13Z,16Z,19Z)/22:6(4Z,7Z,11E,13Z,15E,19Z)-2OH(10S,17)); PC(22:5(7Z,10Z,13Z,16Z,19Z)/22:6(4Z,8Z,10Z,13Z,16Z,19Z)-OH(7)); PC(22:5(7Z,10Z,13Z,16Z,19Z)/22:6(5Z,7Z,10Z,13Z,16Z,19Z)-OH(4)); PC(22:5(7Z,10Z,13Z,16Z,19Z)/22:6(5Z,8E,10Z,13Z,15E,19Z)-2OH(7S, 17S)); PC(22:5(7Z,10Z,13Z,16Z,19Z)/5-iso PGF2VI); PC(22:5(7Z,10Z,13Z,16Z,19Z)/6 keto-PGF1alpha); PC(22:5(7Z,10Z,13Z,16Z,19Z)/LTE4); PC(22:5(7Z,10Z,13Z,16Z,19Z)/PGD1); PC(22:5(7Z,10Z,13Z,16Z,19Z)/PGD2); PC(22:5(7Z,10Z,13Z,16Z,19Z)/PGE1); PC(22:5(7Z,10Z,13Z,16Z,19Z)/PGE2); PC(22:5(7Z,10Z,13Z,16Z,19Z)/PGF1alpha); PC(22:5(7Z,10Z,13Z,16Z,19Z)/PGF2alpha); PC(22:5(7Z,10Z,13Z,16Z,19Z)/PGJ2); PC(22:5(7Z,10Z,13Z,16Z,19Z)/TXB2); PC(22:6(4Z,7Z,10Z,12E,16Z,19Z)-OH(14)/14:0); PC(22:6(4Z,7Z,10Z,12E,16Z,19Z)-OH(14)/14:1(9Z)); PC(22:6(4Z,7Z,10Z,12E,16Z,19Z)-OH(14)/15:0); PC(22:6(4Z,7Z,10Z,12E,16Z,19Z)-OH(14)/16:0); PC(22:6(4Z,7Z,10Z,12E,16Z,19Z)-OH(14)/16:1(9Z)); PC(22:6(4Z,7Z,10Z,12E,16Z,19Z)-OH(14)/17:0); PC(22:6(4Z,7Z,10Z,12E,16Z,19Z)-OH(14)/18:0); PC(22:6(4Z,7Z,10Z,12E,16Z,19Z)-OH(14)/18:1(11Z)); PC(22:6(4Z,7Z,10Z,12E,16Z,19Z)-OH(14)/18:1(9Z)); PC(22:6(4Z,7Z,10Z,12E,16Z,19Z)-OH(14)/18:2(9Z,12Z)); PC(22:6(4Z,7Z,10Z,12E,16Z,19Z)-OH(14)/18:3(6Z,9Z,12Z)); PC(22:6(4Z,7Z,10Z,12E,16Z,19Z)-OH(14)/18:3(9Z,12Z,15Z)); PC(22:6(4Z,7Z,10Z,12E,16Z,19Z)-OH(14)/18:4(6Z,9Z,12Z,15Z)); PC(22:6(4Z,7Z,10Z,12E,16Z,19Z)-OH(14)/20:0); PC(22:6(4Z,7Z,10Z,12E,16Z,19Z)-OH(14)/20:1(11Z)); PC(22:6(4Z,7Z,10Z,12E,16Z,19Z)-OH(14)/20:2(11Z,14Z)); PC(22:6(4Z,7Z,10Z,12E,16Z,19Z)-OH(14)/20:3(5Z,8Z,11Z)); PC(22:6(4Z,7Z,10Z,12E,16Z,19Z)-OH(14)/20:3(8Z,11Z,14Z)); PC(22:6(4Z,7Z,10Z,12E,16Z,19Z)-OH(14)/20:4(5Z,8Z,11Z,14Z)); PC(22:6(4Z,7Z,10Z,12E,16Z,19Z)-OH(14)/20:4(8Z,11Z,14Z,17Z)); PC(22:6(4Z,7Z,10Z,12E,16Z,19Z)-OH(14)/20:5(5Z,8Z,11Z,14Z,17Z)); PC(22:6(4Z,7Z,10Z,12E,16Z,19Z)-OH(14)/22:0); PC(22:6(4Z,7Z,10Z,12E,16Z,19Z)-OH(14)/22:1(13Z)); PC(22:6(4Z,7Z,10Z,12E,16Z,19Z)-OH(14)/22:2(13Z,16Z)); PC(22:6(4Z,7Z,10Z,12E,16Z,19Z)-OH(14)/22:3(10Z,13Z,16Z)); PC(22:6(4Z,7Z,10Z,12E,16Z,19Z)-OH(14)/22:4(7Z,10Z,13Z,16Z)); PC(22:6(4Z,7Z,10Z,12E,16Z,19Z)-OH(14)/22:5(4Z,7Z,10Z,13Z,16Z)); PC(22:6(4Z,7Z,10Z,12E,16Z,19Z)-OH(14)/22:5(7Z,10Z,13Z,16Z,19Z)); PC(22:6(4Z,7Z,10Z,12E,16Z,19Z)-OH(14)/22:6(4Z,7Z,10Z,13Z,16Z,19Z)); PC(22:6(4Z,7Z,10Z,12E,16Z,19Z)-OH(14)/24:0); PC(22:6(4Z,7Z,10Z,12E,16Z,19Z)-OH(14)/24:1(15Z)); PC(22:6(4Z,7Z,10Z,12E,16Z,19Z)-OH(14)/2:0); PC(22:6(4Z,7Z,10Z,12E,16Z,19Z)-OH(14)/DiMe(11,3)); PC(22:6(4Z,7Z,10Z,12E,16Z,19Z)-OH(14)/DiMe(13,5)); PC(22:6(4Z,7Z,10Z,12E,16Z,19Z)-OH(14)/DiMe(9,3)); PC(22:6(4Z,7Z,10Z,12E,16Z,19Z)-OH(14)/DiMe(9,5)); PC(22:6(4Z,7Z,10Z,12E,16Z,19Z)-OH(14)/P-16:0); PC(22:6(4Z,7Z,10Z,12E,16Z,19Z)-OH(14)/P-18:0); PC(22:6(4Z,7Z,10Z,12E,16Z,19Z)-OH(14)/P-18:1(11Z)); PC(22:6(4Z,7Z,10Z,12E,16Z,19Z)-OH(14)/P-18:1(9Z)); PC(22:6(4Z,7Z,10Z,13E,15E,19Z)-OH(17)/14:0); PC(22:6(4Z,7Z,10Z,13E,15E,19Z)-OH(17)/14:1(9Z)); PC(22:6(4Z,7Z,10Z,13E,15E,19Z)-OH(17)/15:0); PC(22:6(4Z,7Z,10Z,13E,15E,19Z)-OH(17)/16:0); PC(22:6(4Z,7Z,10Z,13E,15E,19Z)-OH(17)/16:1(9Z)); PC(22:6(4Z,7Z,10Z,13E,15E,19Z)-OH(17)/17:0); PC(22:6(4Z,7Z,10Z,13E,15E,19Z)-OH(17)/18:0); PC(22:6(4Z,7Z,10Z,13E,15E,19Z)-OH(17)/18:1(11Z)); PC(22:6(4Z,7Z,10Z,13E,15E,19Z)-OH(17)/18:1(9Z)); PC(22:6(4Z,7Z,10Z,13E,15E,19Z)-OH(17)/18:2(9Z,12Z)); PC(22:6(4Z,7Z,10Z,13E,15E,19Z)-OH(17)/18:3(6Z,9Z,12Z)); PC(22:6(4Z,7Z,10Z,13E,15E,19Z)-OH(17)/18:3(9Z,12Z,15Z)); PC(22:6(4Z,7Z,10Z,13E,15E,19Z)-OH(17)/18:4(6Z,9Z,12Z,15Z)); PC(22:6(4Z,7Z,10Z,13E,15E,19Z)-OH(17)/20:0); PC(22:6(4Z,7Z,10Z,13E,15E,19Z)-OH(17)/20:1(11Z)); PC(22:6(4Z,7Z,10Z,13E,15E,19Z)-OH(17)/20:2(11Z,14Z)); PC(22:6(4Z,7Z,10Z,13E,15E,19Z)-OH(17)/20:3(5Z,8Z,11Z)); PC(22:6(4Z,7Z,10Z,13E,15E,19Z)-OH(17)/20:3(8Z,11Z,14Z)); PC(22:6(4Z,7Z,10Z,13E,15E,19Z)-OH(17)/20:4(5Z,8Z,11Z,14Z)); PC(22:6(4Z,7Z,10Z,13E,15E,19Z)-OH(17)/20:4(8Z,11Z,14Z,17Z)); PC(22:6(4Z,7Z,10Z,13E,15E,19Z)-OH(17)/20:5(5Z,8Z,11Z,14Z,17Z)); PC(22:6(4Z,7Z,10Z,13E,15E,19Z)-OH(17)/22:0); PC(22:6(4Z,7Z,10Z,13E,15E,19Z)-OH(17)/22:1(13Z)); PC(22:6(4Z,7Z,10Z,13E,15E,19Z)-OH(17)/22:2(13Z,16Z)); PC(22:6(4Z,7Z,10Z,13E,15E,19Z)-OH(17)/22:3(10Z,13Z,16Z)); PC(22:6(4Z,7Z,10Z,13E,15E,19Z)-OH(17)/22:4(7Z,10Z,13Z,16Z)); PC(22:6(4Z,7Z,10Z,13E,15E,19Z)-OH(17)/22:5(4Z,7Z,10Z,13Z,16Z)); PC(22:6(4Z,7Z,10Z,13E,15E,19Z)-OH(17)/22:5(7Z,10Z,13Z,16Z,19Z)); PC(22:6(4Z,7Z,10Z,13E,15E,19Z)-OH(17)/22:6(4Z,7Z,10Z,13Z,16Z,19Z)); PC(22:6(4Z,7Z,10Z,13E,15E,19Z)-OH(17)/24:0); PC(22:6(4Z,7Z,10Z,13E,15E,19Z)-OH(17)/24:1(15Z)); PC(22:6(4Z,7Z,10Z,13E,15E,19Z)-OH(17)/2:0); PC(22:6(4Z,7Z,10Z,13E,15E,19Z)-OH(17)/DiMe(11,3)); PC(22:6(4Z,7Z,10Z,13E,15E,19Z)-OH(17)/DiMe(11,5)); PC(22:6(4Z,7Z,10Z,13E,15E,19Z)-OH(17)/DiMe(13,5)); PC(22:6(4Z,7Z,10Z,13E,15E,19Z)-OH(17)/DiMe(9,3)); PC(22:6(4Z,7Z,10Z,13E,15E,19Z)-OH(17)/DiMe(9,5)); PC(22:6(4Z,7Z,10Z,13E,15E,19Z)-OH(17)/P-16:0); PC(22:6(4Z,7Z,10Z,13E,15E,19Z)-OH(17)/P-18:0); PC(22:6(4Z,7Z,10Z,13E,15E,19Z)-OH(17)/P-18:1(11Z)); PC(22:6(4Z,7Z,10Z,13E,15E,19Z)-OH(17)/P-18:1(9Z)); PC(22:6(4Z,7Z,10Z,13Z,16Z,19Z)/18:1(12Z)-2OH(9,10)); PC(22:6(4Z,7Z,10Z,13Z,16Z,19Z)/18:1(12Z)-O(9S,10R)); PC(22:6(4Z,7Z,10Z,13Z,16Z,19Z)/18:1(9Z)-O(12,13)); PC(22:6(4Z,7Z,10Z,13Z,16Z,19Z)/18:2(10E,12Z)+=O(9)); PC(22:6(4Z,7Z,10Z,13Z,16Z,19Z)/18:2(9Z,11E)+=O(13)); PC(22:6(4Z,7Z,10Z,13Z,16Z,19Z)/18:3(10,12,15)-OH(9)); PC(22:6(4Z,7Z,10Z,13Z,16Z,19Z)/18:3(9,11,15)-OH(13)); PC(22:6(4Z,7Z,10Z,13Z,16Z,19Z)/20:3(5Z,11Z,14Z)-O(8,9)); PC(22:6(4Z,7Z,10Z,13Z,16Z,19Z)/20:3(5Z,8Z,11Z)-O(14R,15S)); PC(22:6(4Z,7Z,10Z,13Z,16Z,19Z)/20:3(5Z,8Z,14Z)-O(11S,12R)); PC(22:6(4Z,7Z,10Z,13Z,16Z,19Z)/20:3(6,8,11)-OH(5)); PC(22:6(4Z,7Z,10Z,13Z,16Z,19Z)/20:3(8Z,11Z,14Z)-2OH(5,6)); PC(22:6(4Z,7Z,10Z,13Z,16Z,19Z)/20:3(8Z,11Z,14Z)-O(5,6)); PC(22:6(4Z,7Z,10Z,13Z,16Z,19Z)/20:4(5E,8Z,12Z,14Z)-OH(11R)); PC(22:6(4Z,7Z,10Z,13Z,16Z,19Z)/20:4(5Z,7E,11Z,14Z)-OH(9)); PC(22:6(4Z,7Z,10Z,13Z,16Z,19Z)/20:4(5Z,8Z,10E,14Z)-OH(12S)); PC(22:6(4Z,7Z,10Z,13Z,16Z,19Z)/20:4(5Z,8Z,11Z,13E)+=O(15)); PC(22:6(4Z,7Z,10Z,13Z,16Z,19Z)/20:4(5Z,8Z,11Z,13E)-OH(15S)); PC(22:6(4Z,7Z,10Z,13Z,16Z,19Z)/20:4(5Z,8Z,11Z,14Z)-OH(16R)); PC(22:6(4Z,7Z,10Z,13Z,16Z,19Z)/20:4(5Z,8Z,11Z,14Z)-OH(17)); PC(22:6(4Z,7Z,10Z,13Z,16Z,19Z)/20:4(5Z,8Z,11Z,14Z)-OH(18R)); PC(22:6(4Z,7Z,10Z,13Z,16Z,19Z)/20:4(5Z,8Z,11Z,14Z)-OH(19S)); PC(22:6(4Z,7Z,10Z,13Z,16Z,19Z)/20:4(5Z,8Z,11Z,14Z)-OH(20)); PC(22:6(4Z,7Z,10Z,13Z,16Z,19Z)/20:4(6E,8Z,11Z,13E)-2OH(5S,15S)); PC(22:6(4Z,7Z,10Z,13Z,16Z,19Z)/20:4(6E,8Z,11Z,14Z)+=O(5)); PC(22:6(4Z,7Z,10Z,13Z,16Z,19Z)/20:4(6E,8Z,11Z,14Z)-OH(5S)); PC(22:6(4Z,7Z,10Z,13Z,16Z,19Z)/20:4(6Z,8E,10E,14Z)-2OH(5S,12R)); PC(22:6(4Z,7Z,10Z,13Z,16Z,19Z)/20:4(7E,9E,11Z,13E)-3OH(5S,6R,15S)); PC(22:6(4Z,7Z,10Z,13Z,16Z,19Z)/20:4(8Z,11Z,14Z,17Z)-2OH(5S,6R)); PC(22:6(4Z,7Z,10Z,13Z,16Z,19Z)/20:5(5Z,8Z,10E,14Z,17Z)-OH(12)); PC(22:6(4Z,7Z,10Z,13Z,16Z,19Z)/20:5(5Z,8Z,11Z,14Z,16E)-OH(18)); PC(22:6(4Z,7Z,10Z,13Z,16Z,19Z)/20:5(5Z,8Z,11Z,14Z,16E)-OH(18R)); PC(22:6(4Z,7Z,10Z,13Z,16Z,19Z)/20:5(6E,8Z,11Z,14Z,17Z)-OH(5)); PC(22:6(4Z,7Z,10Z,13Z,16Z,19Z)/20:5(7Z,9Z,11E,13E,17Z)-3OH(5,6,15)); PC(22:6(4Z,7Z,10Z,13Z,16Z,19Z)/22:5(4Z,7Z,10Z,13Z,19Z)-O(16,17)); PC(22:6(4Z,7Z,10Z,13Z,16Z,19Z)/22:6(4Z,7Z,10Z,12E,16Z,19Z)-OH(14)); PC(22:6(4Z,7Z,10Z,13Z,16Z,19Z)/22:6(4Z,7Z,10Z,13E,15E,19Z)-OH(17)); PC(22:6(4Z,7Z,10Z,13Z,16Z,19Z)/22:6(4Z,7Z,11E,13Z,15E,19Z)-2OH(10S,17)); PC(22:6(4Z,7Z,10Z,13Z,16Z,19Z)/22:6(4Z,8Z,10Z,13Z,16Z,19Z)-OH(7)); PC(22:6(4Z,7Z,10Z,13Z,16Z,19Z)/22:6(5Z,7Z,10Z,13Z,16Z,19Z)-OH(4)); PC(22:6(4Z,7Z,10Z,13Z,16Z,19Z)/22:6(5Z,8E,10Z,13Z,15E,19Z)-2OH(7S, 17S)); PC(22:6(4Z,7Z,10Z,13Z,16Z,19Z)/5-iso PGF2VI); PC(22:6(4Z,7Z,10Z,13Z,16Z,19Z)/6 keto-PGF1alpha); PC(22:6(4Z,7Z,10Z,13Z,16Z,19Z)/LTE4); PC(22:6(4Z,7Z,10Z,13Z,16Z,19Z)/PGD1); PC(22:6(4Z,7Z,10Z,13Z,16Z,19Z)/PGD2); PC(22:6(4Z,7Z,10Z,13Z,16Z,19Z)/PGE1); PC(22:6(4Z,7Z,10Z,13Z,16Z,19Z)/PGE2); PC(22:6(4Z,7Z,10Z,13Z,16Z,19Z)/PGF1alpha); PC(22:6(4Z,7Z,10Z,13Z,16Z,19Z)/PGF2alpha); PC(22:6(4Z,7Z,10Z,13Z,16Z,19Z)/PGJ2); PC(22:6(4Z,7Z,10Z,13Z,16Z,19Z)/TXB2); PC(22:6(4Z,7Z,11E,13Z,15E,19Z)-2OH(10S,17)/14:0); PC(22:6(4Z,7Z,11E,13Z,15E,19Z)-2OH(10S,17)/14:1(9Z)); PC(22:6(4Z,7Z,11E,13Z,15E,19Z)-2OH(10S,17)/15:0); PC(22:6(4Z,7Z,11E,13Z,15E,19Z)-2OH(10S,17)/16:0); PC(22:6(4Z,7Z,11E,13Z,15E,19Z)-2OH(10S,17)/16:1(9Z)); PC(22:6(4Z,7Z,11E,13Z,15E,19Z)-2OH(10S,17)/17:0); PC(22:6(4Z,7Z,11E,13Z,15E,19Z)-2OH(10S,17)/18:0); PC(22:6(4Z,7Z,11E,13Z,15E,19Z)-2OH(10S,17)/18:1(11Z)); PC(22:6(4Z,7Z,11E,13Z,15E,19Z)-2OH(10S,17)/18:1(9Z)); PC(22:6(4Z,7Z,11E,13Z,15E,19Z)-2OH(10S,17)/18:2(9Z,12Z)); PC(22:6(4Z,7Z,11E,13Z,15E,19Z)-2OH(10S,17)/18:3(6Z,9Z,12Z)); PC(22:6(4Z,7Z,11E,13Z,15E,19Z)-2OH(10S,17)/18:3(9Z,12Z,15Z)); PC(22:6(4Z,7Z,11E,13Z,15E,19Z)-2OH(10S,17)/18:4(6Z,9Z,12Z,15Z)); PC(22:6(4Z,7Z,11E,13Z,15E,19Z)-2OH(10S,17)/20:0); PC(22:6(4Z,7Z,11E,13Z,15E,19Z)-2OH(10S,17)/20:1(11Z)); PC(22:6(4Z,7Z,11E,13Z,15E,19Z)-2OH(10S,17)/20:2(11Z,14Z)); PC(22:6(4Z,7Z,11E,13Z,15E,19Z)-2OH(10S,17)/20:3(5Z,8Z,11Z)); PC(22:6(4Z,7Z,11E,13Z,15E,19Z)-2OH(10S,17)/20:3(8Z,11Z,14Z)); PC(22:6(4Z,7Z,11E,13Z,15E,19Z)-2OH(10S,17)/20:4(5Z,8Z,11Z,14Z)); PC(22:6(4Z,7Z,11E,13Z,15E,19Z)-2OH(10S,17)/20:4(8Z,11Z,14Z,17Z)); PC(22:6(4Z,7Z,11E,13Z,15E,19Z)-2OH(10S,17)/20:5(5Z,8Z,11Z,14Z,17Z)); PC(22:6(4Z,7Z,11E,13Z,15E,19Z)-2OH(10S,17)/22:0); PC(22:6(4Z,7Z,11E,13Z,15E,19Z)-2OH(10S,17)/22:1(13Z)); PC(22:6(4Z,7Z,11E,13Z,15E,19Z)-2OH(10S,17)/22:2(13Z,16Z)); PC(22:6(4Z,7Z,11E,13Z,15E,19Z)-2OH(10S,17)/22:3(10Z,13Z,16Z)); PC(22:6(4Z,7Z,11E,13Z,15E,19Z)-2OH(10S,17)/22:4(7Z,10Z,13Z,16Z)); PC(22:6(4Z,7Z,11E,13Z,15E,19Z)-2OH(10S,17)/22:5(4Z,7Z,10Z,13Z,16Z)); PC(22:6(4Z,7Z,11E,13Z,15E,19Z)-2OH(10S,17)/22:5(7Z,10Z,13Z,16Z,19Z)); PC(22:6(4Z,7Z,11E,13Z,15E,19Z)-2OH(10S,17)/22:6(4Z,7Z,10Z,13Z,16Z,19Z)); PC(22:6(4Z,7Z,11E,13Z,15E,19Z)-2OH(10S,17)/24:0); PC(22:6(4Z,7Z,11E,13Z,15E,19Z)-2OH(10S,17)/24:1(15Z)); PC(22:6(4Z,7Z,11E,13Z,15E,19Z)-2OH(10S,17)/2:0); PC(22:6(4Z,7Z,11E,13Z,15E,19Z)-2OH(10S,17)/DiMe(11,3)); PC(22:6(4Z,7Z,11E,13Z,15E,19Z)-2OH(10S,17)/DiMe(11,5)); PC(22:6(4Z,7Z,11E,13Z,15E,19Z)-2OH(10S,17)/DiMe(13,5)); PC(22:6(4Z,7Z,11E,13Z,15E,19Z)-2OH(10S,17)/DiMe(9,3)); PC(22:6(4Z,7Z,11E,13Z,15E,19Z)-2OH(10S,17)/DiMe(9,5)); PC(22:6(4Z,7Z,11E,13Z,15E,19Z)-2OH(10S,17)/P-16:0); PC(22:6(4Z,7Z,11E,13Z,15E,19Z)-2OH(10S,17)/P-18:0); PC(22:6(4Z,7Z,11E,13Z,15E,19Z)-2OH(10S,17)/P-18:1(11Z)); PC(22:6(4Z,7Z,11E,13Z,15E,19Z)-2OH(10S,17)/P-18:1(9Z)); PC(22:6(4Z,8Z,10Z,13Z,16Z,19Z)-OH(7)/14:0); PC(22:6(4Z,8Z,10Z,13Z,16Z,19Z)-OH(7)/14:1(9Z)); PC(22:6(4Z,8Z,10Z,13Z,16Z,19Z)-OH(7)/15:0); PC(22:6(4Z,8Z,10Z,13Z,16Z,19Z)-OH(7)/16:0); PC(22:6(4Z,8Z,10Z,13Z,16Z,19Z)-OH(7)/16:1(9Z)); PC(22:6(4Z,8Z,10Z,13Z,16Z,19Z)-OH(7)/17:0); PC(22:6(4Z,8Z,10Z,13Z,16Z,19Z)-OH(7)/18:0); PC(22:6(4Z,8Z,10Z,13Z,16Z,19Z)-OH(7)/18:1(11Z)); PC(22:6(4Z,8Z,10Z,13Z,16Z,19Z)-OH(7)/18:1(9Z)); PC(22:6(4Z,8Z,10Z,13Z,16Z,19Z)-OH(7)/18:2(9Z,12Z)); PC(22:6(4Z,8Z,10Z,13Z,16Z,19Z)-OH(7)/18:3(6Z,9Z,12Z)); PC(22:6(4Z,8Z,10Z,13Z,16Z,19Z)-OH(7)/18:3(9Z,12Z,15Z)); PC(22:6(4Z,8Z,10Z,13Z,16Z,19Z)-OH(7)/18:4(6Z,9Z,12Z,15Z)); PC(22:6(4Z,8Z,10Z,13Z,16Z,19Z)-OH(7)/20:0); PC(22:6(4Z,8Z,10Z,13Z,16Z,19Z)-OH(7)/20:1(11Z)); PC(22:6(4Z,8Z,10Z,13Z,16Z,19Z)-OH(7)/20:2(11Z,14Z)); PC(22:6(4Z,8Z,10Z,13Z,16Z,19Z)-OH(7)/20:3(5Z,8Z,11Z)); PC(22:6(4Z,8Z,10Z,13Z,16Z,19Z)-OH(7)/20:3(8Z,11Z,14Z)); PC(22:6(4Z,8Z,10Z,13Z,16Z,19Z)-OH(7)/20:4(5Z,8Z,11Z,14Z)); PC(22:6(4Z,8Z,10Z,13Z,16Z,19Z)-OH(7)/20:4(8Z,11Z,14Z,17Z)); PC(22:6(4Z,8Z,10Z,13Z,16Z,19Z)-OH(7)/20:5(5Z,8Z,11Z,14Z,17Z)); PC(22:6(4Z,8Z,10Z,13Z,16Z,19Z)-OH(7)/22:0); PC(22:6(4Z,8Z,10Z,13Z,16Z,19Z)-OH(7)/22:1(13Z)); PC(22:6(4Z,8Z,10Z,13Z,16Z,19Z)-OH(7)/22:2(13Z,16Z)); PC(22:6(4Z,8Z,10Z,13Z,16Z,19Z)-OH(7)/22:3(10Z,13Z,16Z)); PC(22:6(4Z,8Z,10Z,13Z,16Z,19Z)-OH(7)/22:4(7Z,10Z,13Z,16Z)); PC(22:6(4Z,8Z,10Z,13Z,16Z,19Z)-OH(7)/22:5(4Z,7Z,10Z,13Z,16Z)); PC(22:6(4Z,8Z,10Z,13Z,16Z,19Z)-OH(7)/22:5(7Z,10Z,13Z,16Z,19Z)); PC(22:6(4Z,8Z,10Z,13Z,16Z,19Z)-OH(7)/22:6(4Z,7Z,10Z,13Z,16Z,19Z)); PC(22:6(4Z,8Z,10Z,13Z,16Z,19Z)-OH(7)/24:0); PC(22:6(4Z,8Z,10Z,13Z,16Z,19Z)-OH(7)/24:1(15Z)); PC(22:6(4Z,8Z,10Z,13Z,16Z,19Z)-OH(7)/2:0); PC(22:6(4Z,8Z,10Z,13Z,16Z,19Z)-OH(7)/DiMe(11,3)); PC(22:6(4Z,8Z,10Z,13Z,16Z,19Z)-OH(7)/DiMe(11,5)); PC(22:6(4Z,8Z,10Z,13Z,16Z,19Z)-OH(7)/DiMe(13,5)); PC(22:6(4Z,8Z,10Z,13Z,16Z,19Z)-OH(7)/DiMe(9,3)); PC(22:6(4Z,8Z,10Z,13Z,16Z,19Z)-OH(7)/DiMe(9,5)); PC(22:6(4Z,8Z,10Z,13Z,16Z,19Z)-OH(7)/P-16:0); PC(22:6(4Z,8Z,10Z,13Z,16Z,19Z)-OH(7)/P-18:0); PC(22:6(4Z,8Z,10Z,13Z,16Z,19Z)-OH(7)/P-18:1(11Z)); PC(22:6(4Z,8Z,10Z,13Z,16Z,19Z)-OH(7)/P-18:1(9Z)); PC(22:6(5Z,7Z,10Z,13Z,16Z,19Z)-OH(4)/14:0); PC(22:6(5Z,7Z,10Z,13Z,16Z,19Z)-OH(4)/14:1(9Z)); PC(22:6(5Z,7Z,10Z,13Z,16Z,19Z)-OH(4)/15:0); PC(22:6(5Z,7Z,10Z,13Z,16Z,19Z)-OH(4)/16:0); PC(22:6(5Z,7Z,10Z,13Z,16Z,19Z)-OH(4)/16:1(9Z)); PC(22:6(5Z,7Z,10Z,13Z,16Z,19Z)-OH(4)/17:0); PC(22:6(5Z,7Z,10Z,13Z,16Z,19Z)-OH(4)/18:0); PC(22:6(5Z,7Z,10Z,13Z,16Z,19Z)-OH(4)/18:1(11Z)); PC(22:6(5Z,7Z,10Z,13Z,16Z,19Z)-OH(4)/18:1(9Z)); PC(22:6(5Z,7Z,10Z,13Z,16Z,19Z)-OH(4)/18:2(9Z,12Z)); PC(22:6(5Z,7Z,10Z,13Z,16Z,19Z)-OH(4)/18:3(6Z,9Z,12Z)); PC(22:6(5Z,7Z,10Z,13Z,16Z,19Z)-OH(4)/18:3(9Z,12Z,15Z)); PC(22:6(5Z,7Z,10Z,13Z,16Z,19Z)-OH(4)/18:4(6Z,9Z,12Z,15Z)); PC(22:6(5Z,7Z,10Z,13Z,16Z,19Z)-OH(4)/20:0); PC(22:6(5Z,7Z,10Z,13Z,16Z,19Z)-OH(4)/20:1(11Z)); PC(22:6(5Z,7Z,10Z,13Z,16Z,19Z)-OH(4)/20:2(11Z,14Z)); PC(22:6(5Z,7Z,10Z,13Z,16Z,19Z)-OH(4)/20:3(5Z,8Z,11Z)); PC(22:6(5Z,7Z,10Z,13Z,16Z,19Z)-OH(4)/20:3(8Z,11Z,14Z)); PC(22:6(5Z,7Z,10Z,13Z,16Z,19Z)-OH(4)/20:4(5Z,8Z,11Z,14Z)); PC(22:6(5Z,7Z,10Z,13Z,16Z,19Z)-OH(4)/20:4(8Z,11Z,14Z,17Z)); PC(22:6(5Z,7Z,10Z,13Z,16Z,19Z)-OH(4)/20:5(5Z,8Z,11Z,14Z,17Z)); PC(22:6(5Z,7Z,10Z,13Z,16Z,19Z)-OH(4)/22:0); PC(22:6(5Z,7Z,10Z,13Z,16Z,19Z)-OH(4)/22:1(13Z)); PC(22:6(5Z,7Z,10Z,13Z,16Z,19Z)-OH(4)/22:2(13Z,16Z)); PC(22:6(5Z,7Z,10Z,13Z,16Z,19Z)-OH(4)/22:3(10Z,13Z,16Z)); PC(22:6(5Z,7Z,10Z,13Z,16Z,19Z)-OH(4)/22:4(7Z,10Z,13Z,16Z)); PC(22:6(5Z,7Z,10Z,13Z,16Z,19Z)-OH(4)/22:5(4Z,7Z,10Z,13Z,16Z)); PC(22:6(5Z,7Z,10Z,13Z,16Z,19Z)-OH(4)/22:5(7Z,10Z,13Z,16Z,19Z)); PC(22:6(5Z,7Z,10Z,13Z,16Z,19Z)-OH(4)/22:6(4Z,7Z,10Z,13Z,16Z,19Z)); PC(22:6(5Z,7Z,10Z,13Z,16Z,19Z)-OH(4)/24:0); PC(22:6(5Z,7Z,10Z,13Z,16Z,19Z)-OH(4)/24:1(15Z)); PC(22:6(5Z,7Z,10Z,13Z,16Z,19Z)-OH(4)/2:0); PC(22:6(5Z,7Z,10Z,13Z,16Z,19Z)-OH(4)/DiMe(11,3)); PC(22:6(5Z,7Z,10Z,13Z,16Z,19Z)-OH(4)/DiMe(11,5)); PC(22:6(5Z,7Z,10Z,13Z,16Z,19Z)-OH(4)/DiMe(13,5)); PC(22:6(5Z,7Z,10Z,13Z,16Z,19Z)-OH(4)/DiMe(9,3)); PC(22:6(5Z,7Z,10Z,13Z,16Z,19Z)-OH(4)/DiMe(9,5)); PC(22:6(5Z,7Z,10Z,13Z,16Z,19Z)-OH(4)/P-16:0); PC(22:6(5Z,7Z,10Z,13Z,16Z,19Z)-OH(4)/P-18:0); PC(22:6(5Z,7Z,10Z,13Z,16Z,19Z)-OH(4)/P-18:1(11Z)); PC(22:6(5Z,7Z,10Z,13Z,16Z,19Z)-OH(4)/P-18:1(9Z)); PC(22:6(5Z,8E,10Z,13Z,15E,19Z)-2OH(7S, 17S)/14:0); PC(22:6(5Z,8E,10Z,13Z,15E,19Z)-2OH(7S, 17S)/14:1(9Z)); PC(22:6(5Z,8E,10Z,13Z,15E,19Z)-2OH(7S, 17S)/15:0); PC(22:6(5Z,8E,10Z,13Z,15E,19Z)-2OH(7S, 17S)/16:0); PC(22:6(5Z,8E,10Z,13Z,15E,19Z)-2OH(7S, 17S)/16:1(9Z)); PC(22:6(5Z,8E,10Z,13Z,15E,19Z)-2OH(7S, 17S)/17:0); PC(22:6(5Z,8E,10Z,13Z,15E,19Z)-2OH(7S, 17S)/18:0); PC(22:6(5Z,8E,10Z,13Z,15E,19Z)-2OH(7S, 17S)/18:1(11Z)); PC(22:6(5Z,8E,10Z,13Z,15E,19Z)-2OH(7S, 17S)/18:1(9Z)); PC(22:6(5Z,8E,10Z,13Z,15E,19Z)-2OH(7S, 17S)/18:2(9Z,12Z)); PC(22:6(5Z,8E,10Z,13Z,15E,19Z)-2OH(7S, 17S)/18:3(6Z,9Z,12Z)); PC(22:6(5Z,8E,10Z,13Z,15E,19Z)-2OH(7S, 17S)/18:3(9Z,12Z,15Z)); PC(22:6(5Z,8E,10Z,13Z,15E,19Z)-2OH(7S, 17S)/18:4(6Z,9Z,12Z,15Z)); PC(22:6(5Z,8E,10Z,13Z,15E,19Z)-2OH(7S, 17S)/20:0); PC(22:6(5Z,8E,10Z,13Z,15E,19Z)-2OH(7S, 17S)/20:1(11Z)); PC(22:6(5Z,8E,10Z,13Z,15E,19Z)-2OH(7S, 17S)/20:2(11Z,14Z))